AGORA 1.03 Lysinibacillus fusiformis ZB2: Glutamate metabolism
Organism: Lysinibacillus fusiformis ZB2
8 reactions and 9 genes.

1. D-alanine transaminase, EC 2.6.1.21
   2-Oxoglutarate + D-alanine <=> D-Glutamate + pyruvate  (cytosol)
   Genes: g.25748.CDS.2630

2. glutamate racemase, EC 5.1.1.3
   D-Glutamate <=> L-glutamate(1-)  (cytosol)
   Genes: 1231627.3.peg.3781

3. L-Alanine Transaminase, EC 2.6.1.2
   2-Oxoglutarate + L-alanine <=> L-glutamate(1-) + pyruvate  (cytosol)

4. Glutamine Synthetase, EC 6.3.1.2
   ATP + L-glutamate(1-) + Ammonium => ADP + L-glutamine + H+ + phosphate  (cytosol)
   Genes: 1231627.3.peg.1040 or 1231627.3.peg.1797

5. glutaminase, EC 1.4.1.13, 1.4.7.1, 3.5.1.2
   L-glutamine + H2O => L-glutamate(1-) + Ammonium  (cytosol)
   Genes: 1231627.3.peg.118

6. Glutamate Decarboxylase, EC 4.1.1.15
   L-glutamate(1-) + H+ => 4-Aminobutanoate + CO2  (cytosol)
   Genes: g.25748.CDS.3143 or g.25748.CDS.4343

7. glutamate dehydrogenase (NAD), EC 1.4.1.2, 1.4.1.3, 1.4.1.4
   L-glutamate(1-) + H2O + NAD+ => 2-Oxoglutarate + H+ + NADH + Ammonium  (cytosol)
   Genes: 1231627.3.peg.4247

8. glutamate dehydrogenase (NADP), EC 1.4.1.13, 1.4.1.3, 1.4.1.4
   L-glutamate(1-) + H2O + NADP+ <=> 2-Oxoglutarate + H+ + NADPH + Ammonium  (cytosol)
   Genes: 1231627.3.peg.599